mandelate degradation I in an organism or community that the file does not name
Subsystem of filtered-Reactions.tbl (DriesClose/Validation-PaRMMoSaHN), a genome-scale metabolic model of an organism or community that the file does not name. It holds 11 reactions and 3 genes.

1. 4-hydroxybenzaldehyde:NAD+ oxidoreductase (rxn00957_c0), EC 1.2.1.28
   H2O + NAD + p-Hydroxybenzaldehyde ⇌ 2 H+ + NADH + 4-Hydroxybenzoate  (cytosol)
   KEGG R01293; MetaNetX MNXR105209

2. 4-Hydroxybenzaldehyde:NADP+ oxidoreductase (rxn00958_c0), EC 1.2.1.7
   H2O + NADP + p-Hydroxybenzaldehyde ⇌ 2 H+ + NADPH + 4-Hydroxybenzoate  (cytosol)
   Genes: BPNJPA_01710 or BPNJPA_01715 or BPNJPA_14555
   KEGG R01294; MetaNetX MNXR106904

3. Benzaldehyde:NAD+ oxidoreductase (rxn01032_c0), EC 1.2.1.28
   H2O + NAD + Benzaldehyde ⇌ 2 H+ + NADH + Benzoate  (cytosol)
   Genes: BPNJPA_01710 or BPNJPA_01715 or BPNJPA_14555
   KEGG R01419, R01486; MetaNetX MNXR96365

4. benzaldehyde:NADP+ oxidoreductase (rxn01033_c0), EC 1.2.1.7
   H2O + NADP + Benzaldehyde ⇌ 2 H+ + NADPH + Benzoate  (cytosol)
   Genes: BPNJPA_01710 or BPNJPA_01715 or BPNJPA_14555
   KEGG R01420; MetaNetX MNXR106982

5. p-Methylbenzaldehyde:NADP+ oxidoreductase (rxn03601_c0), EC 1.2.1.7
   H2O + NADP + p-Tolualdehyde ⇌ 2 H+ + NADPH + Toluate  (cytosol)
   Genes: BPNJPA_01710 or BPNJPA_01715 or BPNJPA_14555
   KEGG R05289; MetaNetX MNXR109459

6. Benzaldehyde dehydrogenase (rxn12782_c0), EC 1.2.1.7
   H2O + NAD + p-Tolualdehyde ⇌ 2 H+ + NADH + Toluate  (cytosol)
   Genes: BPNJPA_01710 or BPNJPA_01715 or BPNJPA_14555
   MetaNetX MNXR95031

7. rxn03934 (rxn03934_c0), EC 1.2.1.7
   H2O + NADP + o-Tolualdehyde ⇌ 2 H+ + NADPH + o-Toluate  (cytosol)
   Genes: BPNJPA_01710 or BPNJPA_01715 or BPNJPA_14555
   KEGG R05663; MetaNetX MNXR109745

8. rxn03935 (rxn03935_c0), EC 1.2.1.7
   H2O + NADP + m-Tolualdehyde ⇌ 2 H+ + NADPH + m-toluate  (cytosol)
   Genes: BPNJPA_01710 or BPNJPA_01715 or BPNJPA_14555
   KEGG R05664; MetaNetX MNXR109746

9. Benzaldehyde dehydrogenase (rxn12781_c0), EC 1.2.1.7
   H2O + NAD + m-Tolualdehyde ⇌ 2 H+ + NADH + m-toluate  (cytosol)
   Genes: BPNJPA_01710 or BPNJPA_01715 or BPNJPA_14555
   MetaNetX MNXR94915

10. 3-hydroxybenzaldehyde:NADP+ oxidoreductase (rxn07481_c0), EC 1.2.1.7
   H2O + NADP + 3-Hydroxybenzaldehyde ⇌ 2 H+ + NADPH + 3-Hydroxybenzoate  (cytosol)
   Genes: BPNJPA_01710 or BPNJPA_01715 or BPNJPA_14555
   KEGG R07666; MetaNetX MNXR111261

11. 3-hydroxybenzaldehyde:NAD+ oxidoreductase (rxn07482_c0), EC 1.2.1.28
   H2O + NAD + 3-Hydroxybenzaldehyde ⇌ 2 H+ + NADH + 3-Hydroxybenzoate  (cytosol)
   KEGG R07667; MetaNetX MNXR111262